# Vancomycin resistance - Streptococcus thermophilus CNRZ1066
KEGG pathway stc01502
Organism: Streptococcus thermophilus CNRZ1066 (Prokaryotes > Bacteria > Bacilli > Streptococcus)
The steps and any description are KEGG's general ones. This genome's genes are matched to them by orthology.
Class: Human Diseases > Drug resistance: antimicrobial

## Genes
  ddlA (str1583): D-alanine-D-alanine ligase [K01921; EC 6.3.2.4]
  alr (str1726): alanine racemase [K01775; EC 5.1.1.1]
  murF (str1576): UDP-N-acetylmuramoylalanine-D-glutamyl-lysine--D-alanyl-D-alanine ligase [K01929; EC 6.3.2.10]
  mraY (str1700): Phospho-N-acetylmuramoyl-pentapeptide-transferase [K01000; EC 2.7.8.13]
  murG (str0732): UDP-N-acetylglucosamine--N-acetylmuramyl-(Pentapeptide) pyrophosphoryl-undecaprenol N-acetylglucosamine transferase [K02563; EC 2.4.1.227]
  dacB (str0116): D-alanyl-D-alanine-carboxypeptidase [K07260; EC 3.4.17.14]
